Saha2011- Genome-scale metabolic network of Zea mays (iRS1563) (LucianaMartins26/DielModels): Drug metabolism - cytochrome P450
Organism: Zea mays
10 reactions and 2 genes.
The model file names no subsystems; reactions are grouped by the subsystem or pathway that their identifiers have in BiGG, VMH, KEGG or MetaCyc, so a group may be only a fragment of its pathway.

- NADPH Day + Oxygen Day + Tamoxifen Day → H2O Day + NADP+ Day + Tamoxifen N-oxide Day in the cytoplasm Day. tamoxifen,NADPH:oxygen oxidoreductase (N-oxide-forming), encoded by GRMZM2G042269.
- Glutathione Day + Aldophosphamide Day → H2O Day + 4-Glutathionyl cyclophosphamide Day in the cytoplasm Day. 4-glutathionyl cyclophosphamide hydrolase, no gene assigned.
- Tamoxifen Night + NADPH Night + Oxygen Night → Tamoxifen N-oxide Night + H2O Night + NADP+ Night in the cytoplasm Night. tamoxifen,NADPH:oxygen oxidoreductase (N-oxide-forming), no gene assigned.
- Aldophosphamide Night + Glutathione Night → 4-Glutathionyl cyclophosphamide Night + H2O Night in the cytoplasm Night. 4-glutathionyl cyclophosphamide hydrolase, no gene assigned.
- NADH Day + H+ Day + Aldophosphamide Day → NAD+ Day + Alcophosphamide Day in the cytoplasm Day. alcophosphamide:NAD+ oxidoreductase, encoded by LOC100285945 [GRMZM2G132903] and LOC100285945 [GRMZM2G132903].
- NAD+ Day + 2-Phenyl-1,3-propanediol monocarbamate Day → NADH Day + H+ Day + 3-Carbamoyl-2-phenylpropionaldehyde Day in the cytoplasm Day. 2-phenyl-1,3-propanediol monocarbamate:NAD+ oxidoreductase, no gene assigned.
- NAD+ Day + 4-Hydroxy-5-phenyltetrahydro-1,3-oxazin-2-one Day → NADH Day + H+ Day + 5-Phenyl-1,3-oxazinane-2,4-dione Day in the cytoplasm Day. 4-hydroxy-5-phenyltetrahydro-1,3-oxazin-2-one:NAD+ oxidoreductase, encoded by LOC100285945 [GRMZM2G132903] and LOC100285945 [GRMZM2G132903].
- NADH Night + H+ Night + Aldophosphamide Night → Alcophosphamide Night + NAD+ Night in the cytoplasm Night. alcophosphamide:NAD+ oxidoreductase, no gene assigned.
- 2-Phenyl-1,3-propanediol monocarbamate Night + NAD+ Night → 3-Carbamoyl-2-phenylpropionaldehyde Night + NADH Night + H+ Night in the cytoplasm Night. 2-phenyl-1,3-propanediol monocarbamate:NAD+ oxidoreductase, no gene assigned.
- 4-Hydroxy-5-phenyltetrahydro-1,3-oxazin-2-one Night + NAD+ Night → 5-Phenyl-1,3-oxazinane-2,4-dione Night + NADH Night + H+ Night in the cytoplasm Night. 4-hydroxy-5-phenyltetrahydro-1,3-oxazin-2-one:NAD+ oxidoreductase, no gene assigned.